A KEGG organism pathway
Organism: Methanobacterium subterraneum (Prokaryotes > Archaea > Methanobacteriota > Methanobacterium)
Projected from a reference pathway through KEGG orthologs, so not all of it need apply to this organism.

Reaction sequence 1:
(1) Uroporphyrinogen III => Precorrin 2. 2 S-Adenosyl-L-methionine + Uroporphyrinogen III <=> 2 S-Adenosyl-L-homocysteine + Precorrin 2 (R03194, EC 2.1.1.107). Catalysed by uroporphyrin-III C-methyltransferase: BK009_01190.
(2) Precorrin 2 => Sirohydrochlorin. Precorrin 2 + NAD+ <=> Sirohydrochlorin + NADH + H+ (R03947, EC 1.3.1.76). Catalysed by precorrin-2 dehydrogenase: BK009_10770.
(3) Sirohydrochlorin => Cobalt-sirohydrochlorin. Sirohydrochlorin + Cobalt ion <=> Cobalt-sirohydrochlorin + 2 H+ (R05807, EC 4.99.1.3). Catalysed by sirohydrochlorin cobalto/nickelchelatase: BK009_08975.
(4) Cobalt-sirohydrochlorin => Cobalt-factor III. Cobalt-sirohydrochlorin + S-Adenosyl-L-methionine <=> Cobalt-factor III + S-Adenosyl-L-homocysteine (R05808, EC 2.1.1.151). Catalysed by precorrin-2/cobalt-factor-2 C20-methyltransferase: BK009_09200.
(5) Cobalt-factor III => Cobalt-precorrin 4. S-Adenosyl-L-methionine + Cobalt-factor III + Reduced acceptor <=> S-Adenosyl-L-homocysteine + Cobalt-precorrin 4 + Acceptor (R11580, EC 2.1.1.272). Catalysed by precorrin-3B C17-methyltransferase / cobalt-factor III methyltransferase: BK009_09380.
(6) Cobalt-precorrin 4 => Cobalt-precorrin 5A. Cobalt-precorrin 4 + S-Adenosyl-L-methionine <=> Cobalt-precorrin 5A + S-Adenosyl-L-homocysteine (R05810, EC 2.1.1.271). Catalysed by precorrin-4/cobalt-precorrin-4 C11-methyltransferase: BK009_04585.
(7) Cobalt-precorrin 5A => Cobalt-precorrin 5B. Cobalt-precorrin 5A + H2O <=> Cobalt-precorrin 5B + Acetaldehyde (R07772, EC 3.7.1.12). Catalysed by cobalt-precorrin 5A hydrolase: BK009_09410.
(8) Cobalt-precorrin 5B => Cobalt-precorrin 6. Cobalt-precorrin 5B + S-Adenosyl-L-methionine <=> Cobalt-precorrin 6 + S-Adenosyl-L-homocysteine (R07773, EC 2.1.1.195). Catalysed by cobalt-precorrin-5B (C1)-methyltransferase: BK009_01875.
(9) Cobalt-precorrin 6 => Cobalt-dihydro-precorrin 6. Cobalt-precorrin 6 + NADH + H+ <=> Cobalt-dihydro-precorrin 6 + NAD+ (R05812, EC 1.3.1.106). Catalysed by precorrin-6A/cobalt-precorrin-6A reductase: BK009_00395.
(10) Cobalt-dihydro-precorrin 6 => Cobalt-precorrin 7. Cobalt-dihydro-precorrin 6 + S-Adenosyl-L-methionine <=> Cobalt-precorrin 7 + S-Adenosyl-L-homocysteine + CO2 (R07774, EC 2.1.1.196). Catalysed by cobalt-precorrin-6B (C15)-methyltransferase: BK009_04025.
(11) Cobalt-precorrin 7 => Cobalt-precorrin 8. Cobalt-precorrin 7 + S-Adenosyl-L-methionine <=> Cobalt-precorrin 8 + S-Adenosyl-L-homocysteine (R07775, EC 2.1.1.289). Catalysed by cobalt-precorrin-7 (C5)-methyltransferase: BK009_10095.
(12) Cobalt-precorrin 8 <=> Cobyrinate (R05814, EC 5.4.99.60). Catalysed by precorrin-8X/cobalt-precorrin-8 methylmutase: cbiC (BK009_01115).
(13) Cobyrinate => Cob(II)yrinate a,c diamide. Cobyrinate + 2 L-Glutamine + 2 ATP + 2 H2O <=> Cob(II)yrinate a,c diamide + 2 L-Glutamate + 2 ADP + 2 Orthophosphate (R05815, EC 6.3.5.11). Catalysed by cobyrinic acid a,c-diamide synthase: BK009_09695.

Reaction sequence 2:
(1) 2-Oxoglutarate + Acetyl-CoA => (R)-2-Hydroxybutane-1,2,4-tricarboxylate. Acetyl-CoA + H2O + 2-Oxoglutarate <=> (R)-2-Hydroxybutane-1,2,4-tricarboxylate + CoA (R00271, EC 2.3.3.14). Catalysed by methanogen homocitrate synthase: aksA (BK009_11615).
(2) (R)-2-Hydroxybutane-1,2,4-tricarboxylate => (Z)-But-1-ene-1,2,4-tricarboxylate. (R)-2-Hydroxybutane-1,2,4-tricarboxylate <=> (Z)-But-1-ene-1,2,4-tricarboxylate + H2O (R03444, EC 4.2.1.114). Catalysed by methanogen homoaconitase large subunit: BK009_11610; methanogen homoaconitase small subunit: BK009_01700.
(3) (Z)-But-1-ene-1,2,4-tricarboxylate => Homoisocitrate. Homoisocitrate <=> (Z)-But-1-ene-1,2,4-tricarboxylate + H2O (R04371, EC 4.2.1.114). Catalysed by methanogen homoaconitase large subunit: BK009_11610; methanogen homoaconitase small subunit: BK009_01700.
  Alternative to steps 2-3: (R)-2-Hydroxybutane-1,2,4-tricarboxylate <=> Homoisocitrate (R09720, EC 4.2.1.114). Catalysed by methanogen homoaconitase large subunit: BK009_11610; methanogen homoaconitase small subunit: BK009_01700.
(4) Homoisocitrate => 2-Oxoadipate. Homoisocitrate + NAD+ <=> 2-Oxoadipate + CO2 + NADH + H+ (R01934, EC 1.1.1.87). Catalysed by methanogen homoisocitrate dehydrogenase: BK009_06025.
(5) 2-Oxoadipate + Acetyl-CoA => (R)-(Homo)2-citrate. 2-Oxoadipate + Acetyl-CoA + H2O <=> (R)-(Homo)2-citrate + CoA (R08331, EC 2.3.3.-). Catalysed by methanogen homocitrate synthase: aksA.
(6) (R)-(Homo)2-citrate => cis-(Homo)2-aconitate. (R)-(Homo)2-citrate <=> cis-(Homo)2-aconitate + H2O (R10392, EC 4.2.1.114). Catalysed by methanogen homoaconitase large subunit: BK009_11610; methanogen homoaconitase small subunit: BK009_01700.
(7) cis-(Homo)2-aconitate => (-)-threo-Iso(homo)2-citrate. cis-(Homo)2-aconitate + H2O <=> (-)-threo-Iso(homo)2-citrate (R10393, EC 4.2.1.114). Catalysed by methanogen homoaconitase large subunit: BK009_11610; methanogen homoaconitase small subunit: BK009_01700.
  Alternative to steps 6-7: (R)-(Homo)2-citrate <=> (-)-threo-Iso(homo)2-citrate (R10391, EC 4.2.1.114). Catalysed by methanogen homoaconitase large subunit: BK009_11610; methanogen homoaconitase small subunit: BK009_01700.
(8) (-)-threo-Iso(homo)2-citrate => 2-Oxopimelate. (-)-threo-Iso(homo)2-citrate + NAD+ <=> 2-Oxopimelate + CO2 + NADH + H+ (R08214, EC 1.1.1.-). Catalysed by methanogen homoisocitrate dehydrogenase: BK009_06025.
(9) 2-Oxopimelate + Acetyl-CoA => (R)-(Homo)3-citrate. 2-Oxopimelate + Acetyl-CoA + H2O <=> (R)-(Homo)3-citrate + CoA (R08332, EC 2.3.3.-). Catalysed by methanogen homocitrate synthase: aksA.
(10) (R)-(Homo)3-citrate => cis-(Homo)3-aconitate. (R)-(Homo)3-citrate <=> cis-(Homo)3-aconitate + H2O (R10395, EC 4.2.1.114). Catalysed by methanogen homoaconitase large subunit: BK009_11610; methanogen homoaconitase small subunit: BK009_01700.
(11) cis-(Homo)3-aconitate => (-)-threo-Iso(homo)3-citrate. cis-(Homo)3-aconitate + H2O <=> (-)-threo-Iso(homo)3-citrate (R10396, EC 4.2.1.114). Catalysed by methanogen homoaconitase large subunit: BK009_11610; methanogen homoaconitase small subunit: BK009_01700.
  Alternative to steps 10-11: (R)-(Homo)3-citrate <=> (-)-threo-Iso(homo)3-citrate (R10394, EC 4.2.1.114). Catalysed by methanogen homoaconitase large subunit: BK009_11610; methanogen homoaconitase small subunit: BK009_01700.
(12) (-)-threo-Iso(homo)3-citrate => 2-Oxosuberate. (-)-threo-Iso(homo)3-citrate + NAD+ <=> 2-Oxosuberate + CO2 + NADH + H+ (R08215, EC 1.1.1.-). Catalysed by methanogen homoisocitrate dehydrogenase: BK009_06025.

Reaction sequence 3:
(1) L-Glutamine => Carbamoyl phosphate. 2 ATP + L-Glutamine + HCO3- + H2O <=> 2 ADP + Orthophosphate + L-Glutamate + Carbamoyl phosphate (R00575, EC 6.3.5.5). Catalysed by carbamoyl-phosphate synthase large subunit: BK009_00370; carbamoyl-phosphate synthase small subunit: BK009_00375.
(2) Carbamoyl phosphate => N-Carbamoyl-L-aspartate. Carbamoyl phosphate + L-Aspartate <=> Orthophosphate + N-Carbamoyl-L-aspartate (R01397, EC 2.1.3.2). Catalysed by aspartate carbamoyltransferase catalytic subunit: BK009_09430; aspartate carbamoyltransferase regulatory subunit: BK009_04350.
(3) N-Carbamoyl-L-aspartate => (S)-Dihydroorotate. (S)-Dihydroorotate + H2O <=> N-Carbamoyl-L-aspartate (R01993, EC 3.5.2.3). Catalysed by dihydroorotase: BK009_07285.
(4) (S)-Dihydroorotate => Orotate. (S)-Dihydroorotate + NAD+ <=> Orotate + H+ + NADH (R01869, EC 1.3.1.14). Catalysed by dihydroorotate dehydrogenase electron transfer subunit: BK009_07775; dihydroorotate dehydrogenase (NAD+) catalytic subunit: BK009_07780.
(5) Orotate + 5-Phospho-alpha-D-ribose 1-diphosphate => Orotidine 5'-phosphate. Orotidine 5'-phosphate + Diphosphate <=> Orotate + 5-Phospho-alpha-D-ribose 1-diphosphate (R01870, EC 2.4.2.10). Catalysed by orotate phosphoribosyltransferase: BK009_05410.
(6) Orotidine 5'-phosphate => UMP. Orotidine 5'-phosphate <=> UMP + CO2 (R00965, EC 4.1.1.23). Catalysed by orotidine-5'-phosphate decarboxylase: BK009_01530.

Reaction sequence 4:
(1) 5-Amino-6-(1-D-ribitylamino)uracil => 5-Amino-5-(4-hydroxybenzyl)-6-(D-ribitylimino)-5,6-dihydrouracil. 5-Amino-6-(1-D-ribitylamino)uracil + L-Tyrosine + S-Adenosyl-L-methionine <=> 5-Amino-5-(4-hydroxybenzyl)-6-(D-ribitylimino)-5,6-dihydrouracil + Iminoglycine + L-Methionine + 5'-Deoxyadenosine (R12161, EC 2.5.1.147). Catalysed by 5-amino-6-(D-ribitylamino)uracil---L-tyrosine 4-hydroxyphenyl transferase: BK009_01775, BK009_03140.
(2) 5-Amino-5-(4-hydroxybenzyl)-6-(D-ribitylimino)-5,6-dihydrouracil => 7,8-Didemethyl-8-hydroxy-5-deazariboflavin. 5-Amino-5-(4-hydroxybenzyl)-6-(D-ribitylimino)-5,6-dihydrouracil + S-Adenosyl-L-methionine <=> 7,8-Didemethyl-8-hydroxy-5-deazariboflavin + Ammonia + L-Methionine + 5'-Deoxyadenosine (R12162, EC 4.3.1.32). Catalysed by 7,8-didemethyl-8-hydroxy-5-deazariboflavin synthase: BK009_07610.
(3) New starting compound: (2S)-2-Phospholactate => (2S)-Lactyl-2-diphospho-5'-guanosine. (2S)-2-Phospholactate + GTP <=> (2S)-Lactyl-2-diphospho-5'-guanosine + Diphosphate (R09397, EC 2.7.7.68). Catalysed by 2-phospho-L-lactate/phosphoenolpyruvate guanylyltransferase: BK009_04130.
(4) (2S)-Lactyl-2-diphospho-5'-guanosine + 7,8-Didemethyl-8-hydroxy-5-deazariboflavin => Coenzyme F420-0. 7,8-Didemethyl-8-hydroxy-5-deazariboflavin + (2S)-Lactyl-2-diphospho-5'-guanosine <=> Coenzyme F420-0 + GMP (R09398, EC 2.7.8.28). Catalysed by LPPG:FO 2-phospho-L-lactate transferase: BK009_10795.
(5) Coenzyme F420-0 => Coenzyme F420-1. Coenzyme F420-0 + GTP + L-Glutamate <=> Coenzyme F420-1 + GDP + Orthophosphate (R09399, EC 6.3.2.31). Catalysed by coenzyme F420-0:L-glutamate ligase / coenzyme F420-1:gamma-L-glutamate ligase: BK009_10805.
(6) Coenzyme F420-1 => Coenzyme F420. Coenzyme F420-1 + GTP + L-Glutamate <=> Coenzyme F420 + GDP + Orthophosphate (R09400, EC 6.3.2.34). Catalysed by coenzyme F420-0:L-glutamate ligase / coenzyme F420-1:gamma-L-glutamate ligase: BK009_10805.

Reaction sequence 5:
(1) UMP <=> UDP. ATP + UMP <=> ADP + UDP (R00158, EC 2.7.4.22). Catalysed by uridylate kinase: BK009_12000.
(2) UDP <=> UTP. ATP + UDP <=> ADP + UTP (R00156, EC 2.7.4.6). Catalysed by nucleoside-diphosphate kinase: BK009_05890.
(3) UTP => CTP. ATP + UTP + Ammonia <=> ADP + Orthophosphate + CTP (R00571, EC 6.3.4.2). Catalysed by CTP synthase: BK009_02410. Alternatively: ATP + UTP + L-Glutamine + H2O <=> ADP + Orthophosphate + CTP + L-Glutamate (R00573, EC 6.3.4.2). Catalysed by CTP synthase: BK009_02410.
(4) CTP <=> CDP. ATP + CDP <=> ADP + CTP (R00570, EC 2.7.4.6). Catalysed by nucleoside-diphosphate kinase: BK009_05890.

Reaction sequence 6:
(1) GTP => (8S)-3',8-Cyclo-7,8-dihydroguanosine 5'-triphosphate. GTP + S-Adenosyl-L-methionine + Reduced acceptor <=> (8S)-3',8-Cyclo-7,8-dihydroguanosine 5'-triphosphate + 5'-Deoxyadenosine + L-Methionine + Acceptor (R09394, EC 4.1.99.22). Catalysed by GTP 3',8-cyclase: BK009_10340.
(2) (8S)-3',8-Cyclo-7,8-dihydroguanosine 5'-triphosphate => Precursor Z. (8S)-3',8-Cyclo-7,8-dihydroguanosine 5'-triphosphate + H2O <=> Precursor Z + Diphosphate (R11372, EC 4.6.1.17). Catalysed by cyclic pyranopterin monophosphate synthase: BK009_01865.
(3) Precursor Z => Molybdopterin. Precursor Z + 2 Thiocarboxy-[sulfur-carrier protein] <=> Molybdopterin + 2 Sulfur-carrier protein (R09395, EC 2.8.1.12). Catalysed by molybdopterin synthase catalytic subunit: BK009_04040.
(4) Molybdopterin => Adenylated molybdopterin. ATP + Molybdopterin <=> Diphosphate + Adenylated molybdopterin (R09726, EC 2.7.7.75). Catalysed by molybdopterin adenylyltransferase: BK009_05405.
(5) Adenylated molybdopterin => Molybdoenzyme molybdenum cofactor. Adenylated molybdopterin + Molybdate <=> Molybdoenzyme molybdenum cofactor + AMP + H2O (R09735, EC 2.10.1.1). Catalysed by molybdopterin molybdotransferase: BK009_09160, BK009_11840.

Reaction sequence 7 (genes listed for only part of it):
(1) Glycine + NAD+ => ADP-5-ethyl-4-methylthiazole-2-carboxylate. NAD+ + Glycine + Hydrogen sulfide <=> Nicotinamide + ADP-5-ethyl-4-methylthiazole-2-carboxylate + 3 H2O (R12026, EC 2.4.2.59). Catalysed by sulfide-dependent adenosine diphosphate thiazole synthase: BK009_06380.
(2) ADP-5-ethyl-4-methylthiazole-2-carboxylate => 2-(2-Carboxy-4-methylthiazol-5-yl)ethyl phosphate. Reaction R10711. No gene is listed for this step.
(3) New starting compound: Aminoimidazole ribotide => 4-Amino-2-methyl-5-(phosphooxymethyl)pyrimidine. Aminoimidazole ribotide + S-Adenosyl-L-methionine <=> 4-Amino-2-methyl-5-(phosphooxymethyl)pyrimidine + 5'-Deoxyadenosine + L-Methionine + Formate + CO (R03472, EC 4.1.99.17). Catalysed by phosphomethylpyrimidine synthase: BK009_10310, BK009_10555.
(4) 4-Amino-2-methyl-5-(phosphooxymethyl)pyrimidine => 4-Amino-5-hydroxymethyl-2-methylpyrimidine diphosphate. ATP + 4-Amino-2-methyl-5-(phosphooxymethyl)pyrimidine <=> ADP + 4-Amino-5-hydroxymethyl-2-methylpyrimidine diphosphate (R04509, EC 2.7.4.7). Catalysed by hydroxymethylpyrimidine/phosphomethylpyrimidine kinase: BK009_04125.
(5) 4-Amino-5-hydroxymethyl-2-methylpyrimidine diphosphate + 2-(2-Carboxy-4-methylthiazol-5-yl)ethyl phosphate => Thiamin monophosphate. 4-Amino-5-hydroxymethyl-2-methylpyrimidine diphosphate + 2-(2-Carboxy-4-methylthiazol-5-yl)ethyl phosphate <=> Thiamin monophosphate + Diphosphate + CO2 (R10712, EC 2.5.1.3). Catalysed by thiamine-phosphate diphosphorylase: BK009_01620.
(6) Thiamin monophosphate => Thiamin diphosphate. ATP + Thiamin monophosphate <=> ADP + Thiamin diphosphate (R00617, EC 2.7.4.16). Catalysed by thiamine-monophosphate kinase: BK009_08980.

Reaction sequence 8 (genes listed for only part of it):
(1) Phosphoenolpyruvate => (2R)-O-Phospho-3-sulfolactate. (2R)-O-Phospho-3-sulfolactate <=> Sulfite + Phosphoenolpyruvate (R07476, EC 4.4.1.19). Catalysed by phosphosulfolactate synthase: BK009_00305.
(2) (2R)-O-Phospho-3-sulfolactate => (2R)-3-Sulfolactate. (2R)-O-Phospho-3-sulfolactate + H2O <=> (2R)-3-Sulfolactate + Orthophosphate (R05789, EC 3.1.3.71). Catalysed by 2-phosphosulfolactate phosphatase: BK009_07505.
(3) (2R)-3-Sulfolactate => 3-Sulfopyruvate. (2R)-3-Sulfolactate + NAD+ <=> 3-Sulfopyruvate + NADH + H+ (R07136, EC 1.1.1.337). Catalysed by L-2-hydroxycarboxylate dehydrogenase (NAD+): BK009_07660.
(4) 3-Sulfopyruvate => Sulfoacetaldehyde. 3-Sulfopyruvate <=> Sulfoacetaldehyde + CO2 (R05774, EC 4.1.1.79). Catalysed by sulfopyruvate decarboxylase subunit alpha: BK009_07665; sulfopyruvate decarboxylase subunit beta: BK009_07670.
(5) Sulfoacetaldehyde => Coenzyme M. Reaction R09153. No gene is listed for this step.

Reaction sequence 9:
(1) IMP => N6-(1,2-Dicarboxyethyl)-AMP. GTP + IMP + L-Aspartate <=> GDP + Orthophosphate + N6-(1,2-Dicarboxyethyl)-AMP (R01135, EC 6.3.4.4). Catalysed by adenylosuccinate synthase: BK009_04620.
(2) N6-(1,2-Dicarboxyethyl)-AMP => AMP. N6-(1,2-Dicarboxyethyl)-AMP <=> Fumarate + AMP (R01083, EC 4.3.2.2). Catalysed by adenylosuccinate lyase: BK009_09935.
(3) AMP => ADP. ATP + AMP <=> 2 ADP (R00127, EC 2.7.4.3). Catalysed by adenylate kinase: BK009_04770; adenylate kinase: BK009_06375.
(4) ADP => ATP. ATP + NDP <=> ADP + Nucleoside triphosphate (R00331, EC 2.7.4.6). Catalysed by nucleoside-diphosphate kinase: BK009_05890.

Reaction sequence 10 (genes listed for only part of it):
(1) Uroporphyrinogen III => Precorrin 2. Reaction R03194 (BK009_01190), as in step 1 of reaction sequence 1.
(2) Precorrin 2 => Precorrin 3A. S-Adenosyl-L-methionine + Precorrin 2 <=> S-Adenosyl-L-homocysteine + Precorrin 3A + H+ (R03948, EC 2.1.1.130). Catalysed by precorrin-2/cobalt-factor-2 C20-methyltransferase: BK009_09200.
(3) Precorrin 3A => Precorrin 3B. Reaction R05217. No gene is listed for this step.
(4) Precorrin 3B => Precorrin 4. S-Adenosyl-L-methionine + Precorrin 3B <=> S-Adenosyl-L-homocysteine + Precorrin 4 (R05180, EC 2.1.1.131). Catalysed by precorrin-3B C17-methyltransferase / cobalt-factor III methyltransferase: BK009_09380.
(5) Precorrin 4 => Precorrin 5. S-Adenosyl-L-methionine + Precorrin 4 <=> S-Adenosyl-L-homocysteine + Precorrin 5 (R05181, EC 2.1.1.133). Catalysed by precorrin-4/cobalt-precorrin-4 C11-methyltransferase: BK009_04585.
(6) Precorrin 5 => Precorrin 6X. Reaction R05219. No gene is listed for this step.
(7) Precorrin 6X => Precorrin 6Y. Precorrin 6Y + NADP+ <=> Precorrin 6X + NADPH + H+ (R05150, EC 1.3.1.54). Catalysed by precorrin-6A/cobalt-precorrin-6A reductase: BK009_00395.
(8) Precorrin 6Y => Precorrin 8X. Reaction R05149. No gene is listed for this step.
(9) Precorrin 8X <=> Hydrogenobyrinate (R05177, EC 5.4.99.61). Catalysed by precorrin-8X/cobalt-precorrin-8 methylmutase: cbiC.
(10) Hydrogenobyrinate => Hydrogenobyrinate a,c diamide. Hydrogenobyrinate + 2 L-Glutamine + 2 ATP + 2 H2O <=> Hydrogenobyrinate a,c diamide + 2 Orthophosphate + 2 L-Glutamate + 2 ADP (R05224, EC 6.3.5.9). Catalysed by cobyrinic acid a,c-diamide synthase: BK009_09695.
(11) Hydrogenobyrinate a,c diamide => Cob(II)yrinate a,c diamide. Hydrogenobyrinate a,c diamide + Cobalt ion + ATP + H2O <=> Cob(II)yrinate a,c diamide + Orthophosphate + ADP + H+ (R05227, EC 6.6.1.2). Catalysed by cobaltochelatase CobN: BK009_00830, BK009_00865.

Reaction sequence 11 (genes listed for only part of it):
(1) L-Glutamate => L-Glutamyl-tRNA(Glu). tRNA(Glu) + L-Glutamate + ATP <=> L-Glutamyl-tRNA(Glu) + Diphosphate + AMP (R05578, EC 6.1.1.17). Catalysed by glutamyl-tRNA synthetase: BK009_04640.
(2) L-Glutamyl-tRNA(Glu) => (S)-4-Amino-5-oxopentanoate. L-Glutamyl-tRNA(Glu) + NADPH + H+ <=> (S)-4-Amino-5-oxopentanoate + tRNA(Glu) + NADP+ (R04109, EC 1.2.1.70). Catalysed by glutamyl-tRNA reductase: BK009_10765.
(3) (S)-4-Amino-5-oxopentanoate => 5-Aminolevulinate. 5-Aminolevulinate <=> (S)-4-Amino-5-oxopentanoate (R02272, EC 5.4.3.8). Catalysed by glutamate-1-semialdehyde 2,1-aminomutase: BK009_01120.
(4) 5-Aminolevulinate => Porphobilinogen. 2 5-Aminolevulinate <=> Porphobilinogen + 2 H2O (R00036, EC 4.2.1.24). Catalysed by porphobilinogen synthase: BK009_02215.
(5) Porphobilinogen => Hydroxymethylbilane. 4 Porphobilinogen + H2O <=> Hydroxymethylbilane + 4 Ammonia (R00084, EC 2.5.1.61). Catalysed by hydroxymethylbilane synthase: BK009_11975.
(6) Hydroxymethylbilane => Uroporphyrinogen III. Hydroxymethylbilane <=> Uroporphyrinogen III + H2O (R03165, EC 4.2.1.75). Catalysed by uroporphyrinogen-III synthase: BK009_01185.
(7) Uroporphyrinogen III => Coproporphyrinogen III. Reaction R03197. No gene is listed for this step.
(8) Coproporphyrinogen III => Protoporphyrinogen IX. Reaction R03220 or R06895. No gene is listed for this step.
(9) Protoporphyrinogen IX => Protoporphyrin. Protoporphyrinogen IX + 3 Quinone <=> Protoporphyrin + 3 Hydroquinone (R09489, EC 1.3.5.3). Catalysed by menaquinone-dependent protoporphyrinogen oxidase: BK009_11430.
(10) Protoporphyrin => Heme. Reaction R00310. No gene is listed for this step.

Reaction sequence 12 (genes listed for only part of it):
(1) GTP => 2,5-Diamino-6-(5-phospho-D-ribosylamino)pyrimidin-4(3H)-one. Reaction R00425. No gene is listed for this step.
(2) 2,5-Diamino-6-(5-phospho-D-ribosylamino)pyrimidin-4(3H)-one => 2,5-Diamino-6-(5-phospho-D-ribitylamino)pyrimidin-4(3H)-one. 2,5-Diamino-6-(5-phospho-D-ribosylamino)pyrimidin-4(3H)-one + NADH + H+ <=> 2,5-Diamino-6-(5-phospho-D-ribitylamino)pyrimidin-4(3H)-one + NAD+ (R09375, EC 1.1.1.302). Catalysed by 2,5-diamino-6-(ribosylamino)-4(3H)-pyrimidinone 5'-phosphate reductase: BK009_01155, BK009_08405. Alternatively: 2,5-Diamino-6-(5-phospho-D-ribosylamino)pyrimidin-4(3H)-one + NADPH + H+ <=> 2,5-Diamino-6-(5-phospho-D-ribitylamino)pyrimidin-4(3H)-one + NADP+ (R09376, EC 1.1.1.302). Catalysed by 2,5-diamino-6-(ribosylamino)-4(3H)-pyrimidinone 5'-phosphate reductase: BK009_01155, BK009_08405.
(3) 2,5-Diamino-6-(5-phospho-D-ribitylamino)pyrimidin-4(3H)-one => 5-Amino-6-(5'-phospho-D-ribitylamino)uracil. Reaction R09377. No gene is listed for this step.
(4) 5-Amino-6-(5'-phospho-D-ribitylamino)uracil => 5-Amino-6-(1-D-ribitylamino)uracil. Reaction R07280. No gene is listed for this step.
(5) New starting compound: D-Ribulose 5-phosphate => L-3,4-Dihydroxybutan-2-one 4-phosphate. D-Ribulose 5-phosphate <=> L-3,4-Dihydroxybutan-2-one 4-phosphate + Formate (R07281, EC 4.1.99.12). Catalysed by 3,4-dihydroxy 2-butanone 4-phosphate synthase: BK009_09885.
(6) 5-Amino-6-(1-D-ribitylamino)uracil + L-3,4-Dihydroxybutan-2-one 4-phosphate => 6,7-Dimethyl-8-(D-ribityl)lumazine. 5-Amino-6-(1-D-ribitylamino)uracil + L-3,4-Dihydroxybutan-2-one 4-phosphate <=> 6,7-Dimethyl-8-(D-ribityl)lumazine + 2 H2O + Orthophosphate (R04457, EC 2.5.1.78). Catalysed by 6,7-dimethyl-8-ribityllumazine synthase: BK009_09010.
(7) 6,7-Dimethyl-8-(D-ribityl)lumazine => Riboflavin. 2 6,7-Dimethyl-8-(D-ribityl)lumazine <=> Riboflavin + 5-Amino-6-(1-D-ribitylamino)uracil (R00066, EC 2.5.1.9). Catalysed by riboflavin synthase: BK009_00620.
(8) Riboflavin => FMN. Reaction R00549. No gene is listed for this step.
(9) FMN => FAD. Reaction R00161. No gene is listed for this step.

Reaction sequence 13 (genes listed for only part of it):
(1) 3-Methyl-2-oxobutanoic acid => 2-Dehydropantoate. Reaction R01226. No gene is listed for this step.
(2) 2-Dehydropantoate => (R)-Pantoate. Reaction R02472. No gene is listed for this step.
(3) (R)-Pantoate => (R)-4-Phosphopantoate. ATP + (R)-Pantoate <=> ADP + (R)-4-Phosphopantoate (R09378, EC 2.7.1.169). Catalysed by pantoate kinase: BK009_01165.
(4) (R)-4-Phosphopantoate => D-4'-Phosphopantothenate. ATP + (R)-4-Phosphopantoate + beta-Alanine <=> AMP + Diphosphate + D-4'-Phosphopantothenate (R09379, EC 6.3.2.36). Catalysed by 4-phosphopantoate---beta-alanine ligase: BK009_02390.
(5) D-4'-Phosphopantothenate => (R)-4'-Phosphopantothenoyl-L-cysteine. CTP + D-4'-Phosphopantothenate + L-Cysteine <=> CMP + Diphosphate + (R)-4'-Phosphopantothenoyl-L-cysteine (R04231, EC 6.3.2.5). Catalysed by phosphopantothenoylcysteine decarboxylase / phosphopantothenate---cysteine ligase: BK009_07950.
(6) (R)-4'-Phosphopantothenoyl-L-cysteine => Pantetheine 4'-phosphate. (R)-4'-Phosphopantothenoyl-L-cysteine <=> Pantetheine 4'-phosphate + CO2 (R03269, EC 4.1.1.36). Catalysed by phosphopantothenoylcysteine decarboxylase / phosphopantothenate---cysteine ligase: BK009_07950.
(7) Pantetheine 4'-phosphate => Dephospho-CoA. ATP + Pantetheine 4'-phosphate <=> Diphosphate + Dephospho-CoA (R03035, EC 2.7.7.3). Catalysed by pantetheine-phosphate adenylyltransferase: BK009_05190.
(8) Dephospho-CoA => CoA. GTP + Dephospho-CoA <=> GDP + CoA (R12608, EC 2.7.1.237). Catalysed by GTP-dependent dephospho-CoA kinase: BK009_05930.

Reaction sequence 14 (genes listed for only part of it):
(1) D-Glyceraldehyde 3-phosphate => (5-Formylfuran-3-yl)methyl phosphate. (5-Formylfuran-3-yl)methyl phosphate + Orthophosphate + 2 H2O <=> 2 D-Glyceraldehyde 3-phosphate (R10935, EC 4.2.3.153). Catalysed by (5-formylfuran-3-yl)methyl phosphate synthase: BK009_04000.
(2) (5-Formylfuran-3-yl)methyl phosphate => [5-(Aminomethyl)furan-3-yl]methyl phosphate. Reaction R11038. No gene is listed for this step.
(3) [5-(Aminomethyl)furan-3-yl]methyl phosphate => [5-(Aminomethyl)furan-3-yl]methyl diphosphate. [5-(Aminomethyl)furan-3-yl]methyl phosphate + ATP <=> [5-(Aminomethyl)furan-3-yl]methyl diphosphate + ADP (R11039, EC 2.7.4.31). Catalysed by 5-(aminomethyl)-3-furanmethanol phosphate kinase: BK009_06850.
(4) New starting compound: L-Tyrosine => Tyramine. L-Tyrosine <=> Tyramine + CO2 (R00736, EC 4.1.1.25). Catalysed by tyrosine decarboxylase / aspartate 1-decarboxylase: BK009_07245.
(5) Tyramine => gamma-Glutamyltyramine. ATP + Tyramine + L-Glutamate <=> ADP + Orthophosphate + gamma-Glutamyltyramine (R10902, EC 6.3.4.24). Catalysed by tyramine---L-glutamate ligase: BK009_01670.
(6) [5-(Aminomethyl)furan-3-yl]methyl diphosphate + gamma-Glutamyltyramine => (4-{4-[2-(gamma-L-Glutamylamino)ethyl]phenoxymethyl}furan-2-yl)methanamine. [5-(Aminomethyl)furan-3-yl]methyl diphosphate + gamma-Glutamyltyramine <=> (4-{4-[2-(gamma-L-Glutamylamino)ethyl]phenoxymethyl}furan-2-yl)methanamine + Diphosphate (R11040, EC 2.5.1.131). Catalysed by (4-(4-[2-(gamma-L-glutamylamino)ethyl]phenoxymethyl)furan-2-yl)methanamine synthase: BK009_01675.

Reaction sequence 15 (genes listed for only part of it):
(1) L-Aspartate => Iminoaspartate. Reaction R00481 or R07410 or R07407. No gene is listed for this step.
(2) Iminoaspartate => Quinolinate. Quinolinate + 2 H2O + Orthophosphate <=> Iminoaspartate + Glycerone phosphate (R04292, EC 2.5.1.72). Catalysed by quinolinate synthase: BK009_06145.
(3) Quinolinate => Nicotinate D-ribonucleotide. Nicotinate D-ribonucleotide + Diphosphate + CO2 <=> Quinolinate + 5-Phospho-alpha-D-ribose 1-diphosphate (R03348, EC 2.4.2.19). Catalysed by nicotinate-nucleotide pyrophosphorylase (carboxylating): BK009_05650.
(4) Nicotinate D-ribonucleotide => Deamino-NAD+. Reaction R03005. No gene is listed for this step.
(5) Deamino-NAD+ => NAD+. ATP + Deamino-NAD+ + Ammonia <=> AMP + Diphosphate + NAD+ (R00189, EC 6.3.1.5). Catalysed by NAD+ synthase: BK009_10060.

Reaction sequence 16 (genes listed for only part of it):
(1) Sirohydrochlorin => Nickel-sirohydrochlorin. Sirohydrochlorin + Nickel(2+) <=> Nickel-sirohydrochlorin + 2 H+ (R11626, EC 4.99.1.11). Catalysed by sirohydrochlorin cobalto/nickelchelatase: BK009_08975.
(2) Nickel-sirohydrochlorin => Nickel-sirohydrochlorin a,c-diamide. Reaction R11627. No gene is listed for this step.
(3) Nickel-sirohydrochlorin a,c-diamide => 15,17(3)-Seco-F430-17(3)-acid. ATP + Nickel-sirohydrochlorin a,c-diamide + 3 Reduced acceptor + H2O <=> ADP + Orthophosphate + 15,17(3)-Seco-F430-17(3)-acid + 3 Acceptor (R11628, EC 6.3.3.7). Catalysed by Ni-sirohydrochlorin a,c-diamide reductive cyclase subunit CfbC: BK009_11725; Ni-sirohydrochlorin a,c-diamide reductive cyclase subunit CfbD: BK009_10140.
(4) 15,17(3)-Seco-F430-17(3)-acid => Coenzyme F430. 15,17(3)-Seco-F430-17(3)-acid + ATP <=> Coenzyme F430 + ADP + Orthophosphate (R11629, EC 6.4.1.9). Catalysed by coenzyme F430 synthetase: BK009_11970.

Further reactions:
  Adenylyl-[sulfur-carrier protein] => Thiocarboxy-[sulfur-carrier protein]. [Enzyme]-S-sulfanylcysteine + Adenylyl-[sulfur-carrier protein] + Reduced acceptor <=> AMP + Thiocarboxy-[sulfur-carrier protein] + [Enzyme]-cysteine + Acceptor (R07461, EC 2.8.1.4). Catalysed by tRNA uracil 4-sulfurtransferase: BK009_02510.
  1,4-Dihydroxy-2-naphthoate + all-trans-Polyprenyl diphosphate => Demethylmenaquinol. all-trans-Polyprenyl diphosphate + 1,4-Dihydroxy-2-naphthoate <=> Demethylmenaquinol + Diphosphate + CO2 (R10757, EC 2.5.1.74). Catalysed by 1,4-dihydroxy-2-naphthoate polyprenyltransferase: BK009_05225.
  4-Hydroxy-3-polyprenylbenzoate => 2-Polyprenylphenol. 2-Polyprenylphenol + CO2 <=> 4-Hydroxy-3-polyprenylbenzoate (R04985, EC 4.1.1.98). Catalysed by flavin prenyltransferase: BK009_04030.
  Adenosyl cobyrinate a,c diamide => Adenosyl cobyrinate hexaamide. Adenosyl cobyrinate a,c diamide + 4 L-Glutamine + 4 ATP + 4 H2O <=> Adenosyl cobyrinate hexaamide + 4 L-Glutamate + 4 Orthophosphate + 4 ADP (R05225, EC 6.3.5.10). Catalysed by adenosylcobyric acid synthase: BK009_00505.
  Adenosyl cobyrinate hexaamide => Adenosyl cobinamide. ATP + Adenosyl cobyrinate hexaamide + (R)-1-Aminopropan-2-ol <=> ADP + Orthophosphate + Adenosyl cobinamide (R07302, EC 6.3.1.10). Catalysed by adenosylcobinamide-phosphate synthase: BK009_09415.
  Adenosyl cobyrinate hexaamide => Adenosyl cobinamide phosphate. Adenosyl cobyrinate hexaamide + D-1-Aminopropan-2-ol O-phosphate + ATP <=> Adenosyl cobinamide phosphate + ADP + Orthophosphate (R06529, EC 6.3.1.10). Catalysed by adenosylcobinamide-phosphate synthase: BK009_09415.
  Adenosine-GDP-cobinamide + alpha-Ribazole => Cobamide coenzyme. Cobamide coenzyme + GMP <=> Adenosine-GDP-cobinamide + alpha-Ribazole (R05223, EC 2.7.8.26). Catalysed by adenosylcobinamide-GDP ribazoletransferase: BK009_07220.
  L-Formylkynurenine => L-Kynurenine. L-Formylkynurenine + H2O <=> Formate + L-Kynurenine (R01959, EC 3.5.1.9). Catalysed by arylformamidase: BK009_09565.
  D-Mannose 1-phosphate => GDP-mannose. GTP + D-Mannose 1-phosphate <=> Diphosphate + GDP-mannose (R00885, EC 2.7.7.13). Catalysed by mannose-1-phosphate guanylyltransferase: BK009_06535.
  D-Glucose 1-phosphate => UDP-glucose. UTP + D-Glucose 1-phosphate <=> Diphosphate + UDP-glucose (R00289, EC 2.7.7.9). Catalysed by UTP--glucose-1-phosphate uridylyltransferase: BK009_11685.
  UDP-glucose => UDP-glucuronate. UDP-glucose + H2O + 2 NAD+ <=> UDP-glucuronate + 2 NADH + 2 H+ (R00286, EC 1.1.1.22). Catalysed by UDPglucose 6-dehydrogenase: BK009_06230.
  L-Valine <=> 3-Methyl-2-oxobutanoic acid. L-Valine + 2-Oxoglutarate <=> 3-Methyl-2-oxobutanoic acid + L-Glutamate (R01214, EC 2.6.1.42). Catalysed by branched-chain amino acid aminotransferase: BK009_09575.
  L-Aspartate => beta-Alanine. L-Aspartate <=> beta-Alanine + CO2 (R00489, EC 4.1.1.11). Catalysed by tyrosine decarboxylase / aspartate 1-decarboxylase: BK009_07245.
  Tetrahydrofolate => 5,10-Methylenetetrahydrofolate. 5,10-Methylenetetrahydrofolate + Glycine + H2O <=> Tetrahydrofolate + L-Serine (R00945, EC 2.1.2.1). Catalysed by glycine hydroxymethyltransferase: BK009_09060.
  D-Ribose 5-phosphate + D-Glyceraldehyde 3-phosphate + L-Glutamine => Pyridoxal phosphate. D-Ribose 5-phosphate + D-Glyceraldehyde 3-phosphate + L-Glutamine <=> Pyridoxal phosphate + L-Glutamate + 3 H2O + Orthophosphate (R10089, EC 4.3.3.6). Catalysed by pyridoxal 5'-phosphate synthase pdxS subunit: BK009_06110; pyridoxal 5'-phosphate synthase pdxT subunit: BK009_06060.
  Phylloquinone => Phylloquinol. Phylloquinone + NADH + H+ <=> Phylloquinol + NAD+ (R03816, EC 1.6.5.2). Catalysed by NAD(P)H dehydrogenase (quinone): BK009_08415; NAD(P)H dehydrogenase (quinone): BK009_08520.
  7,8-Dihydroneopterin 3'-triphosphate => 6-Pyruvoyltetrahydropterin. 7,8-Dihydroneopterin 3'-triphosphate <=> 6-Pyruvoyltetrahydropterin + Triphosphate (R04286, EC 4.2.3.12). Catalysed by 6-pyruvoyltetrahydropterin/6-carboxytetrahydropterin synthase: BK009_08020.
  4-Methyl-5-(2-phosphooxyethyl)thiazole + 4-Amino-5-hydroxymethyl-2-methylpyrimidine diphosphate => Thiamin monophosphate. 4-Amino-5-hydroxymethyl-2-methylpyrimidine diphosphate + 4-Methyl-5-(2-phosphooxyethyl)thiazole <=> Diphosphate + Thiamin monophosphate (R03223, EC 2.5.1.3). Catalysed by thiamine-phosphate diphosphorylase: BK009_01620.
  Menaquinone => Menaquinol. Menaquinone + H+ + NADH <=> Menaquinol + NAD+ (R02964, EC 1.6.5.2). Catalysed by NAD(P)H dehydrogenase (quinone): BK009_08415; NAD(P)H dehydrogenase (quinone): BK009_08520.
  NAD+ => NADP+. ATP + NAD+ <=> ADP + NADP+ (R00104, EC 2.7.1.23). Catalysed by NAD+ kinase: BK009_11965.
  6-Hydroxymethyl-7,8-dihydropterin diphosphate => N-[(7,8-Dihydropterin-6-yl)methyl]-4-(beta-D-ribofuranosyl)aniline 5'-phosphate. 6-Hydroxymethyl-7,8-dihydropterin diphosphate + 4-(beta-D-Ribofuranosyl)aniline 5'-phosphate <=> N-[(7,8-Dihydropterin-6-yl)methyl]-4-(beta-D-ribofuranosyl)aniline 5'-phosphate + Diphosphate (R10339, EC 2.5.1.105). Catalysed by 7,8-dihydropterin-6-yl-methyl-4-(beta-D-ribofuranosyl)aminobenzene 5'-phosphate synthase: BK009_11715.
  4-Amino-5-hydroxymethyl-2-methylpyrimidine => 4-Amino-2-methyl-5-(phosphooxymethyl)pyrimidine. ATP + 4-Amino-5-hydroxymethyl-2-methylpyrimidine <=> ADP + 4-Amino-2-methyl-5-(phosphooxymethyl)pyrimidine (R03471, EC 2.7.1.49). Catalysed by hydroxymethylpyrimidine/phosphomethylpyrimidine kinase: BK009_04125.
  Enzyme N6-(dihydrolipoyl)lysine <=> Enzyme N6-(lipoyl)lysine. Enzyme N6-(dihydrolipoyl)lysine + NAD+ <=> Enzyme N6-(lipoyl)lysine + NADH + H+ (R07618, EC 1.8.1.4). Catalysed by dihydrolipoyl dehydrogenase: BK009_11515.
  L-Methionine => S-Adenosyl-L-methionine. Orthophosphate + Diphosphate + S-Adenosyl-L-methionine <=> ATP + L-Methionine + H2O (R00177, EC 2.5.1.6). Catalysed by S-adenosylmethionine synthetase: BK009_09090.
  Nicotinate => Nicotinate D-ribonucleotide. Nicotinate D-ribonucleotide + Diphosphate + ADP + Orthophosphate <=> Nicotinate + 5-Phospho-alpha-D-ribose 1-diphosphate + ATP + H2O + H+ (R01724, EC 6.3.4.21). Catalysed by nicotinate phosphoribosyltransferase: BK009_08580.
  L-Cysteine => [Enzyme]-S-sulfanylcysteine. [Enzyme]-cysteine + L-Cysteine <=> [Enzyme]-S-sulfanylcysteine + L-Alanine (R07460, EC 2.8.1.7). Catalysed by cysteine desulfurase: BK009_02495.
  7,8-Dihydromethanopterin => 5,6,7,8-Tetrahydromethanopterin. 5,6,7,8-Tetrahydromethanopterin + Acceptor <=> 7,8-Dihydromethanopterin + Reduced acceptor (R10802, EC 1.5.99.15). Catalysed by dihydromethanopterin reductase (acceptor): BK009_09065.

This pathway is Biosynthesis of cofactors - Methanobacterium subterraneum.
KEGG pathway msub01240
Class: Pathway map

Modules complete in this genome:
  Coenzyme M biosynthesis (M00358)
  Adenine ribonucleotide biosynthesis, IMP => ADP,ATP (M00049)
  De novo pyrimidine biosynthesis, glutamine (+ PRPP) => UMP (M00051)
  Pyrimidine ribonucleotide biosynthesis, UMP => UDP/UTP,CDP/CTP (M00052)
  F420 biosynthesis, archaea (M00378)
  2-Oxocarboxylic acid chain extension, 2-oxoglutarate => 2-oxoadipate => 2-oxopimelate => 2-oxosuberate (M00608)
  Molybdenum cofactor biosynthesis, GTP => molybdenum cofactor (M00880)
  Pyridoxal phosphate biosynthesis, R5P + glyceraldehyde-3P + glutamine => pyridoxal-P (M00916)
  Thiamine biosynthesis, archaea, AIR (+ NAD+) => TMP/TPP (M00896)
  Cobalamin biosynthesis, anaerobic, uroporphyrinogen III => sirohydrochlorin => cobyrinate a,c-diamide (M00924)
